# Lysine degradation - Serratia fonticola DSM 4576
KEGG pathway sfw00310
Organism: Serratia fonticola DSM 4576 (Prokaryotes > Bacteria > Enterobacteria > Serratia)
The steps and any description are KEGG's general ones. This genome's genes are matched to them by orthology.
Class: Metabolism > Amino acid metabolism

Reactions:
* 5-Oxopentanoate <=> Glutarate. 5-Oxopentanoate + NAD+ + H2O <=> Glutarate + NADH + H+ (R02401, EC 1.2.1.20). Catalysed by succinate-semialdehyde dehydrogenase / glutarate-semialdehyde dehydrogenase: WN53_16240, gabD (WN53_04480).
* Crotonoyl-CoA => (S)-3-Hydroxybutanoyl-CoA. (S)-3-Hydroxybutanoyl-CoA <=> Crotonoyl-CoA + H2O (R03026, EC 4.2.1.17). Catalysed by enoyl-CoA hydratase: WN53_24230; 3-hydroxyacyl-CoA dehydrogenase / enoyl-CoA hydratase / 3-hydroxybutyryl-CoA epimerase: fadJ (WN53_26150); 3-hydroxyacyl-CoA dehydrogenase / enoyl-CoA hydratase / 3-hydroxybutyryl-CoA epimerase / enoyl-CoA isomerase: fadB (WN53_09780).
* (S)-3-Hydroxybutanoyl-CoA <=> Acetoacetyl-CoA. (S)-3-Hydroxybutanoyl-CoA + NAD+ <=> Acetoacetyl-CoA + NADH + H+ (R01975, EC 1.1.1.35). Catalysed by 3-hydroxyacyl-CoA dehydrogenase / enoyl-CoA hydratase / 3-hydroxybutyryl-CoA epimerase: fadJ; 3-hydroxyacyl-CoA dehydrogenase / enoyl-CoA hydratase / 3-hydroxybutyryl-CoA epimerase / enoyl-CoA isomerase: fadB.
* Acetoacetyl-CoA => Acetyl-CoA. 2 Acetyl-CoA <=> CoA + Acetoacetyl-CoA (R00238, EC 2.3.1.9). Catalysed by acetyl-CoA C-acetyltransferase: WN53_05600, WN53_05090.
* L-Lysine <=> D-Lysine (R00460, EC 5.1.1.10). Catalysed by amino-acid racemase: WN53_26385; amino-acid racemase: WN53_13865.
* Delta1-Piperideine-2-carboxylate => L-Pipecolate. L-Pipecolate + NADP+ <=> Delta1-Piperideine-2-carboxylate + NADPH + H+ (R02203, EC 1.5.1.21). Catalysed by delta1-piperideine-2-carboxylate reductase: WN53_20920.
* 2-Oxoadipate => (R)-2-Hydroxyglutarate. 2-Oxoadipate + Oxygen <=> (R)-2-Hydroxyglutarate + CO2 (R13011, EC 1.13.11.93). Catalysed by 2-oxoadipate dioxygenase/decarboxylase: WN53_17845.
* (R)-2-Hydroxyglutarate <=> 2-Oxoglutarate (R13036, EC 1.1.-.-). Catalysed by (R)-2-hydroxyglutarate dehydrogenase: WN53_20065.
* [Dihydrolipoyllysine-residue succinyltransferase] S-glutaryldihydrolipoyllysine => Glutaryl-CoA. Glutaryl-CoA + Enzyme N6-(dihydrolipoyl)lysine <=> CoA + [Dihydrolipoyllysine-residue succinyltransferase] S-glutaryldihydrolipoyllysine (R02571, EC 2.3.1.61). Catalysed by 2-oxoglutarate dehydrogenase E2 component (dihydrolipoamide succinyltransferase): WN53_15785.
* Enzyme N6-(dihydrolipoyl)lysine => Enzyme N6-(lipoyl)lysine. Enzyme N6-(dihydrolipoyl)lysine + NAD+ <=> Enzyme N6-(lipoyl)lysine + NADH + H+ (R07618, EC 1.8.1.4). Catalysed by dihydrolipoyl dehydrogenase: WN53_02880, WN53_06920.
* L-Lysine => Cadaverine. L-Lysine <=> Cadaverine + CO2 (R00462, EC 4.1.1.18). Catalysed by lysine decarboxylase: WN53_01660, WN53_01640.
* 5-Aminopentanal => 5-Aminopentanoate. 5-Aminopentanal + NAD+ + H2O <=> 5-Aminopentanoate + NADH + H+ (R12215, EC 1.2.1.19). Catalysed by aminobutyraldehyde dehydrogenase: WN53_00865, WN53_00890.
* Acetoacetate + Butanoyl-CoA => Acetoacetyl-CoA. Butanoyl-CoA + Acetoacetate <=> Butanoic acid + Acetoacetyl-CoA (R01365, EC 2.8.3.9). Catalysed by acetate CoA/acetoacetate CoA-transferase alpha subunit: WN53_05585; acetate CoA/acetoacetate CoA-transferase beta subunit: WN53_05590.
